# Amino sugar and nucleotide sugar metabolism - Rhizobium sp. SRDI969
KEGG pathway rhis00520
Organism: Rhizobium sp. SRDI969 (Prokaryotes > Bacteria > Alphaproteobacteria > Rhizobium)
The steps and any description are KEGG's general ones. This genome's genes are matched to them by orthology.
Only part of this genome's gene assignments is listed here.
Class: Metabolism > Glycan biosynthesis and metabolism

## UDP-MurNAc biosynthesis, Fru-6P => UDP-MurNAc (module M00995, complete in this genome)
1. D-Fructose 6-phosphate => D-Glucosamine 6-phosphate. Reaction R00768.
2. D-Glucosamine 6-phosphate <=> alpha-D-Glucosamine 1-phosphate. Reaction R02060.
3. alpha-D-Glucosamine 1-phosphate => N-Acetyl-alpha-D-glucosamine 1-phosphate. Acetyl-CoA + alpha-D-Glucosamine 1-phosphate <=> CoA + N-Acetyl-alpha-D-glucosamine 1-phosphate (R05332, EC 2.3.1.157). Catalysed by bifunctional UDP-N-acetylglucosamine pyrophosphorylase / glucosamine-1-phosphate N-acetyltransferase: glmU (N2A41_09795).
4. N-Acetyl-alpha-D-glucosamine 1-phosphate => UDP-N-acetyl-alpha-D-glucosamine. UTP + N-Acetyl-alpha-D-glucosamine 1-phosphate <=> Diphosphate + UDP-N-acetyl-alpha-D-glucosamine (R00416, EC 2.7.7.23). Catalysed by bifunctional UDP-N-acetylglucosamine pyrophosphorylase / glucosamine-1-phosphate N-acetyltransferase: glmU.
5. UDP-N-acetyl-alpha-D-glucosamine => UDP-N-acetyl-3-(1-carboxyvinyl)-D-glucosamine. Phosphoenolpyruvate + UDP-N-acetyl-alpha-D-glucosamine <=> UDP-N-acetyl-3-(1-carboxyvinyl)-D-glucosamine + Orthophosphate (R00660, EC 2.5.1.7). Catalysed by UDP-N-acetylglucosamine 1-carboxyvinyltransferase: murA (N2A41_01235).
6. UDP-N-acetyl-3-(1-carboxyvinyl)-D-glucosamine => UDP-N-acetylmuramate. Reaction R03191 or R03192.

## UDP-Glc biosynthesis, Glc => UDP-Glc (module M00549, complete in this genome)
1. alpha-D-Glucose => alpha-D-Glucose 6-phosphate. Reaction R01786 or R02189.
2. alpha-D-Glucose 6-phosphate <=> D-Glucose 1-phosphate. D-Glucose 1-phosphate <=> alpha-D-Glucose 6-phosphate (R00959, EC 5.4.2.2). Catalysed by phosphoglucomutase: N2A41_18520.
3. D-Glucose 1-phosphate <=> UDP-glucose. UTP + D-Glucose 1-phosphate <=> Diphosphate + UDP-glucose (R00289, EC 2.7.7.9). Catalysed by UTP--glucose-1-phosphate uridylyltransferase: galU (N2A41_18305).

## UDP-MurNAc biosynthesis, anhMurNAc => UDP-MurNAc (module M00996, partly present)
1. 1,6-Anhydro-N-acetyl-beta-muramate => N-Acetylmuramic acid 6-phosphate. Reaction R12755.
2. N-Acetylmuramic acid 6-phosphate => N-Acetylmuramate. Reaction R11785.
3. N-Acetylmuramate => N-Acetylmuramic acid alpha-1-phosphate. N-Acetylmuramate + ATP <=> N-Acetylmuramic acid alpha-1-phosphate + ADP (R11024, EC 2.7.1.221). Catalysed by N-acetylmuramate 1-kinase: tsaE (N2A41_22370).
4. N-Acetylmuramic acid alpha-1-phosphate => UDP-N-acetylmuramate. N-Acetylmuramic acid alpha-1-phosphate + UTP <=> UDP-N-acetylmuramate + Diphosphate (R11025, EC 2.7.7.99). Catalysed by N-acetyl-alpha-D-muramate 1-phosphate uridylyltransferase: N2A41_22365.

## Further reactions
* UDP-D-xylose <=> UDP-L-arabinose. UDP-L-arabinose <=> UDP-D-xylose (R01473, EC 5.1.3.5). Catalysed by UDP-arabinose 4-epimerase: galE (N2A41_00945), galE (N2A41_22585).
* UDP-glucose <=> UDP-alpha-D-galactose (R00291, EC 5.1.3.2). Catalysed by UDP-glucose 4-epimerase: galE (N2A41_01175), galE (N2A41_21865).
* N-Acetyl-D-glucosamine 6-phosphate => D-Glucosamine 6-phosphate. N-Acetyl-D-glucosamine 6-phosphate + H2O <=> D-Glucosamine 6-phosphate + Acetate (R02059, EC 3.5.1.25). Catalysed by N-acetylglucosamine-6-phosphate deacetylase: nagA (N2A41_21585).
* N-Acetyl-D-glucosamine => N-Acetyl-alpha-D-glucosamine 1-phosphate. N-Acetyl-D-glucosamine + ATP <=> N-Acetyl-alpha-D-glucosamine 1-phosphate + ADP (R08968, EC 2.7.1.162, 2.7.1.-). Catalysed by N-acetylmuramate 1-kinase: tsaE.
* Chitobiose => N-Acetyl-D-glucosamine. Chitobiose + H2O <=> 2 N-Acetyl-D-glucosamine (R00022, EC 3.2.1.52). Catalysed by beta-N-acetylhexosaminidase: nagZ (N2A41_08620).
* D-Glucose 1-phosphate <=> ADP-glucose. ATP + D-Glucose 1-phosphate <=> Diphosphate + ADP-glucose (R00948, EC 2.7.7.27). Catalysed by glucose-1-phosphate adenylyltransferase: glgC (N2A41_18510).
* UDP-glucose => UDP-6-sulfoquinovose. UDP-glucose + Sulfite <=> UDP-6-sulfoquinovose + H2O (R05775, EC 3.13.1.1). Catalysed by UDP-sulfoquinovose synthase: N2A41_17770.

## Modules complete in this genome
* UDP-Glc biosynthesis, Glc => UDP-Glc (M00549)
* UDP-GlcNAc biosynthesis, prokaryotes, Fru-6P => UDP-GlcNAc (M00909)
* UDP-MurNAc biosynthesis, Fru-6P => UDP-MurNAc (M00995)
* UDP-Xyl/L-Ara biosynthesis, UDP-Glc => UDP-Xyl => UDP-L-Ala (M00997)
